Transport, extracellular in Faecalibacterium prausnitzii M21/2
Subsystem of Faecalibacterium prausnitzii M21/2 (cgj-tang/MAMBO_MCMC_run), a genome-scale metabolic model of Faecalibacterium prausnitzii M21/2. It holds 72 reactions and 39 genes.
The model file names no subsystems; reactions are grouped by the subsystem or pathway that their identifiers have in BiGG, VMH, KEGG or MetaCyc, so a group may be only a fragment of its pathway.

- 1,2-Diacyl-sn-glycerol (dioctadecanoyl, n-C18:0) [extracellular] -> 1,2-Diacyl-sn-glycerol (dioctadecanoyl, n-C18:0) [cytosol]. 1,2 diacylglycerol transport (extracellular to cytoplasm, n-C18:0), no gene assigned.
- 3-methyl-2-oxopentanoate [extracellular] + H+ [extracellular] <-> 3-methyl-2-oxopentanoate [cytosol] + H+ [cytosol]. 3-Methyl-2-oxopentanoate transport via proton symport reversible, no gene assigned.
- acetaldehyde [extracellular] <-> acetaldehyde [cytosol]. acetaldehyde reversible transport, no gene assigned.
- N-acetylneuraminate [extracellular] + ATP [cytosol] + H2O [cytosol] -> N-acetylneuraminate [cytosol] + ADP [cytosol] + H+ [cytosol] + phosphate [cytosol]. N-acetylneuraminic acid uptake via ABC transporter, no gene assigned.
- acetate [extracellular] <-> acetate [cytosol]. acetate transporter, no gene assigned.
- L-alanyl-L-aspartate [extracellular] + ATP [cytosol] + H2O [cytosol] -> ADP [cytosol] + L-alanyl-L-aspartate [cytosol] + H+ [cytosol] + phosphate [cytosol]. L-alanyl-L-aspartate transport via ABC system, encoded by g.1374.peg.2197 or g.1374.peg.894 or g.1374.peg.121 or g.1374.peg.2431 or g.1374.peg.2114 or g.1374.peg.876 or g.1374.peg.2549 or g.1374.peg.186 or g.1374.peg.1992.
- L-alanyl-L-glutamine [extracellular] + ATP [cytosol] + H2O [cytosol] -> ADP [cytosol] + L-alanyl-L-glutamine [cytosol] + H+ [cytosol] + phosphate [cytosol]. L-alanyl-L-glutamine transport via ABC system, encoded by g.1374.peg.894 or g.1374.peg.2197 or g.1374.peg.121 or g.1374.peg.2431 or g.1374.peg.876 or g.1374.peg.2114 or g.1374.peg.186 or g.1374.peg.1992 or g.1374.peg.2549.
- L-alanyl-L-glutamate [extracellular] + ATP [cytosol] + H2O [cytosol] -> ADP [cytosol] + L-alanyl-L-glutamate [cytosol] + H+ [cytosol] + phosphate [cytosol]. L-alanyl-L-glutamate transport via ABC system, encoded by g.1374.peg.2197 or g.1374.peg.894 or g.1374.peg.121 or g.1374.peg.2431 or g.1374.peg.2114 or g.1374.peg.876 or g.1374.peg.2549 or g.1374.peg.186 or g.1374.peg.1992.
- L-alanylglycine [extracellular] + ATP [cytosol] + H2O [cytosol] -> ADP [cytosol] + L-alanylglycine [cytosol] + H+ [cytosol] + phosphate [cytosol]. L-alanylglycine transport via ABC system, encoded by g.1374.peg.894 or g.1374.peg.2197 or g.1374.peg.2431 or g.1374.peg.121 or g.1374.peg.2114 or g.1374.peg.876 or g.1374.peg.2549 or g.1374.peg.1992 or g.1374.peg.186.
- L-alanyl-L-histidine [extracellular] + ATP [cytosol] + H2O [cytosol] -> ADP [cytosol] + L-alanyl-L-histidine [cytosol] + H+ [cytosol] + phosphate [cytosol]. L-alanyl-L-histidine transport via ABC system, encoded by g.1374.peg.2197 or g.1374.peg.894 or g.1374.peg.121 or g.1374.peg.2431 or g.1374.peg.2114 or g.1374.peg.876 or g.1374.peg.186 or g.1374.peg.1992 or g.1374.peg.2549.
- L-alanyl-L-leucine [extracellular] + ATP [cytosol] + H2O [cytosol] -> ADP [cytosol] + L-alanyl-L-leucine [cytosol] + H+ [cytosol] + phosphate [cytosol]. L-alanyl-L-leucine transport via ABC system, encoded by g.1374.peg.894 or g.1374.peg.2197 or g.1374.peg.2431 or g.1374.peg.121 or g.1374.peg.2114 or g.1374.peg.876 or g.1374.peg.186 or g.1374.peg.1992 or g.1374.peg.2549.
- L-alanyl-L-threonine [extracellular] + ATP [cytosol] + H2O [cytosol] -> ADP [cytosol] + L-alanyl-L-threonine [cytosol] + H+ [cytosol] + phosphate [cytosol]. L-alanyl-L-threonine transport via ABC system, encoded by g.1374.peg.894 or g.1374.peg.2197 or g.1374.peg.121 or g.1374.peg.2431 or g.1374.peg.2114 or g.1374.peg.876 or g.1374.peg.1992 or g.1374.peg.186 or g.1374.peg.2549.
- L-alanine [extracellular] + H+ [extracellular] <-> L-alanine [cytosol] + H+ [cytosol]. L-alanine reversible transport via proton symport, no gene assigned.
- ATP [cytosol] + Biotin [extracellular] + H2O [cytosol] -> ADP [cytosol] + Biotin [cytosol] + H+ [cytosol] + phosphate [cytosol]. Biotin transport via ABC system, encoded by g.1374.peg.44.
- ATP [cytosol] + butanesulfonate [extracellular] + H2O [cytosol] -> ADP [cytosol] + butanesulfonate [cytosol] + H+ [cytosol] + phosphate [cytosol]. butanesulfonate transport via ABC system, encoded by Unknown and g.1374.peg.191 and Unknown.
- butyrate [extracellular] + H+ [extracellular] <-> butyrate [cytosol] + H+ [cytosol]. Butyrate transport via proton symport, reversible, no gene assigned.
- calcium(2+) [extracellular] + H+ [cytosol] -> calcium(2+) [cytosol] + H+ [extracellular]. Calcium transport via proton antiport, irreversible, encoded by Unknown.
- ATP [cytosol] + Cob(I)alamin [extracellular] + H2O [cytosol] -> ADP [cytosol] + Cob(I)alamin [cytosol] + H+ [cytosol] + phosphate [cytosol]. Cob(1)alamin transport via ABC system (EC 3.6.3.33), encoded by g.1374.peg.1327 and Unknown and g.1374.peg.1075 and g.1374.peg.1234.
- ATP [cytosol] + L-cysteinylglycine [extracellular] + H2O [cytosol] -> ADP [cytosol] + L-cysteinylglycine [cytosol] + H+ [cytosol] + phosphate [cytosol]. L-cysteinylglycine transport via ABC system, encoded by g.1374.peg.894 or g.1374.peg.2197 or g.1374.peg.2431 or g.1374.peg.121 or g.1374.peg.2114 or g.1374.peg.876 or g.1374.peg.2549 or g.1374.peg.1992 or g.1374.peg.186.
- CO2 [extracellular] <-> CO2 [cytosol]. CO2 transporter via diffusion, encoded by Unknown.
- ATP [cytosol] + Co2+ [extracellular] + H2O [cytosol] -> ADP [cytosol] + Co2+ [cytosol] + H+ [cytosol] + phosphate [cytosol]. Cobalt transport via ABC system, no gene assigned.
- Deoxycytidine [extracellular] + H+ [extracellular] <-> Deoxycytidine [cytosol] + H+ [cytosol]. deoxycytidine transport in via proton symport reversible, no gene assigned.
- H+ [extracellular] + (R)-lactate [extracellular] <-> H+ [cytosol] + (R)-lactate [cytosol]. D-lactate transport via proton symport, no gene assigned.
- ATP [cytosol] + ethanesulfonate [extracellular] + H2O [cytosol] -> ADP [cytosol] + ethanesulfonate [cytosol] + H+ [cytosol] + phosphate [cytosol]. ethanesulfonate transport via ABC system, encoded by g.1374.peg.191 and Unknown and Unknown.
- ethanol [extracellular] <-> ethanol [cytosol]. ethanol reversible transport (EC 2.8.2.4), no gene assigned.
- Formate [extracellular] <-> Formate [cytosol]. formate transport via diffusion, no gene assigned.
- glycolaldehyde [extracellular] <-> glycolaldehyde [cytosol]. Glycoaldehydye reversible transport, no gene assigned.
- L-glutamine [extracellular] + H+ [extracellular] <-> L-glutamine [cytosol] + H+ [cytosol]. L-glutamine reversible transport via proton symport, no gene assigned.
- ATP [cytosol] + Glycyl-L-asparagine [extracellular] + H2O [cytosol] -> ADP [cytosol] + Glycyl-L-asparagine [cytosol] + H+ [cytosol] + phosphate [cytosol]. Glycyl-L-asparagine transport via ABC system, encoded by g.1374.peg.894 or g.1374.peg.2197 or g.1374.peg.2431 or g.1374.peg.121 or g.1374.peg.876 or g.1374.peg.2114 or g.1374.peg.1992 or g.1374.peg.186 or g.1374.peg.2549.
- ATP [cytosol] + Glycyl-L-aspartate [extracellular] + H2O [cytosol] -> ADP [cytosol] + Glycyl-L-aspartate [cytosol] + H+ [cytosol] + phosphate [cytosol]. Glycyl-L-aspartate transport via ABC system, encoded by g.1374.peg.894 or g.1374.peg.2197 or g.1374.peg.121 or g.1374.peg.2431 or g.1374.peg.2114 or g.1374.peg.876 or g.1374.peg.2549 or g.1374.peg.1992 or g.1374.peg.186.
- Glycerol [cytosol] <-> Glycerol [extracellular]. glycerol transport via channel (EC 1.1.3.15), no gene assigned.
- ATP [cytosol] + Glycyl-L-glutamine [extracellular] + H2O [cytosol] -> ADP [cytosol] + Glycyl-L-glutamine [cytosol] + H+ [cytosol] + phosphate [cytosol]. Glycyl-L-glutamine transport via ABC system, encoded by g.1374.peg.2197 or g.1374.peg.894 or g.1374.peg.2431 or g.1374.peg.121 or g.1374.peg.876 or g.1374.peg.2114 or g.1374.peg.1992 or g.1374.peg.186 or g.1374.peg.2549.
- ATP [cytosol] + Glycyl-L-glutamate [extracellular] + H2O [cytosol] -> ADP [cytosol] + Glycyl-L-glutamate [cytosol] + H+ [cytosol] + phosphate [cytosol]. Glycyl-L-glutamate transport via ABC system, encoded by g.1374.peg.894 or g.1374.peg.2197 or g.1374.peg.2431 or g.1374.peg.121 or g.1374.peg.2114 or g.1374.peg.876 or g.1374.peg.2549 or g.1374.peg.1992 or g.1374.peg.186.
- Glycylleucine [extracellular] + H+ [extracellular] -> Glycylleucine [cytosol] + H+ [cytosol]. transport of Glycylleucine by the apical PEPT1 amino acid transporters across the brush border cells of the enterocytes of the intestine and renal cells, encoded by g.1374.peg.2197 or g.1374.peg.894 or g.1374.peg.2431 or g.1374.peg.121 or g.1374.peg.876 or g.1374.peg.2114 or g.1374.peg.186 or g.1374.peg.1992 or g.1374.peg.2549.
- Glycylleucine + H2O <-> Glycine + L-leucine in the cytosol. hydrolysis of Glycylleucine in the small intestine for cellular uptake (EC 3.4.11.2), encoded by g.1374.peg.2238.
- Glycylproline + H2O <-> Glycine + L-proline in the cytosol. hydrolysis of Prolylglycine in the small intestine for cellular uptake (EC 3.4.13.18), encoded by g.1374.peg.2238.
- Glycine [extracellular] + H+ [extracellular] <-> Glycine [cytosol] + H+ [cytosol]. glycine reversible transport via proton symport, no gene assigned.
- H+ [extracellular] + L-proline [extracellular] <-> H+ [cytosol] + L-proline [cytosol]. L-proline reversible transport via proton symport, no gene assigned.
- ATP [cytosol] + Glycyl-L-methionine [extracellular] + H2O [cytosol] -> ADP [cytosol] + Glycyl-L-methionine [cytosol] + H+ [cytosol] + phosphate [cytosol]. Glycyl-L-methionine transport via ABC system, encoded by g.1374.peg.2197 or g.1374.peg.894 or g.1374.peg.2431 or g.1374.peg.121 or g.1374.peg.2114 or g.1374.peg.876 or g.1374.peg.2549 or g.1374.peg.186 or g.1374.peg.1992.
- ATP [cytosol] + Glycylphenylalanine [extracellular] + H2O [cytosol] -> ADP [cytosol] + Glycylphenylalanine [cytosol] + H+ [cytosol] + phosphate [cytosol]. Glycyl-L-phenylalanine transport via ABC system, encoded by g.1374.peg.894 or g.1374.peg.2197 or g.1374.peg.121 or g.1374.peg.2431 or g.1374.peg.876 or g.1374.peg.2114 or g.1374.peg.1992 or g.1374.peg.186 or g.1374.peg.2549.
- ATP [cytosol] + Glycylproline [extracellular] + H2O [cytosol] -> ADP [cytosol] + Glycylproline [cytosol] + H+ [cytosol] + phosphate [cytosol]. Glycyl-L-proline transport via ABC system, encoded by g.1374.peg.894 or g.1374.peg.2197 or g.1374.peg.2431 or g.1374.peg.121 or g.1374.peg.876 or g.1374.peg.2114 or g.1374.peg.1992 or g.1374.peg.186 or g.1374.peg.2549.
- Guanine [extracellular] + H+ [extracellular] -> Guanine [cytosol] + H+ [cytosol]. guanine transport in via proton symport, no gene assigned.
- H2O [extracellular] <-> H2O [cytosol]. H2O transport via diffusion, encoded by Unknown.
- ATP [cytosol] + H2O [cytosol] + Hg2+ [cytosol] -> ADP [cytosol] + H+ [cytosol] + Hg2+ [extracellular] + phosphate [cytosol]. Mercury (Hg+2) ABC transporter, encoded by g.1374.peg.1414 or g.1374.peg.54.
- Hypoxanthine [extracellular] <-> Hypoxanthine [cytosol]. Hypoxanthine transport, encoded by g.1374.peg.1669.
- ATP [cytosol] + H2O [cytosol] + Chicory inulin, 30 monosaccharide units (29 fru, 1 glc) on average [extracellular] -> ADP [cytosol] + H+ [cytosol] + Chicory inulin, 30 monosaccharide units (29 fru, 1 glc) on average [cytosol] + phosphate [cytosol]. Inulin import through ABC transport system, no gene assigned.
- ATP [cytosol] + H2O [cytosol] + Isethionic acid [extracellular] -> ADP [cytosol] + H+ [cytosol] + Isethionic acid [cytosol] + phosphate [cytosol]. isethionate transport via ABC system, encoded by Unknown and g.1374.peg.191 and Unknown.
- H+ [extracellular] + L-lysinium(1+) [extracellular] <-> H+ [cytosol] + L-lysinium(1+) [cytosol]. L-lysine reversible transport via proton symport, no gene assigned.
- H+ [extracellular] + Melibiose [extracellular] <-> H+ [cytosol] + Melibiose [cytosol]. Melibiose transport in via symport, reversible, encoded by g.1374.peg.889.
- methanol [extracellular] <-> methanol [cytosol]. Methanol diffusion (EC 2.3.1.85), no gene assigned.
- ATP [cytosol] + H2O [cytosol] + L-methionyl-L-alanine [extracellular] -> ADP [cytosol] + H+ [cytosol] + L-methionyl-L-alanine [cytosol] + phosphate [cytosol]. L-methionyl-L-alanine transport via ABC system, encoded by g.1374.peg.894 or g.1374.peg.2197 or g.1374.peg.2431 or g.1374.peg.121 or g.1374.peg.876 or g.1374.peg.2114 or g.1374.peg.1992 or g.1374.peg.186 or g.1374.peg.2549.
- Menaquinone 7 [extracellular] -> Menaquinone 7 [cytosol]. Menaquinone secretion (menaquinone 7), encoded by Unknown.
- H+ [cytosol] + Nicotinate [cytosol] <-> H+ [extracellular] + Nicotinate [extracellular]. Nicotinic acid transport by proton symport reversible, no gene assigned.
- H+ [extracellular] + Sodium [cytosol] <-> H+ [cytosol] + Sodium [extracellular]. sodium proton antiporter (H:NA is 1:1), encoded by g.1374.peg.437 or g.1374.peg.427 or (Unknown and (g.1374.peg.437 or g.1374.peg.427)).
- Ammonium [extracellular] <-> Ammonium [cytosol]. NH4tb (EC 3.2.1.18), encoded by g.1374.peg.611.
- O2 [extracellular] <-> O2 [cytosol]. o2 transport (diffusion) (EC 3.1.3.5), encoded by Unknown.
- ATP [cytosol] + H2O [cytosol] + Lead [cytosol] -> ADP [cytosol] + H+ [cytosol] + Lead [extracellular] + phosphate [cytosol]. Lead (Pb+2) ABC transporter, encoded by g.1374.peg.1414 or g.1374.peg.54.
- ATP [cytosol] + H2O [cytosol] + Pyridoxamine [extracellular] -> ADP [cytosol] + H+ [cytosol] + phosphate [cytosol] + Pyridoxamine [cytosol]. Pyridoxamine transport via ECF transporter, no gene assigned.
- ATP [cytosol] + H2O [cytosol] + Pyridoxine [extracellular] -> ADP [cytosol] + H+ [cytosol] + phosphate [cytosol] + Pyridoxine [cytosol]. Pyridoxine transport via ECF transporter, no gene assigned.
- ATP [cytosol] + H2O [cytosol] + Pyridoxal [extracellular] -> ADP [cytosol] + H+ [cytosol] + phosphate [cytosol] + Pyridoxal [cytosol]. Pyridoxal transport via ECF transporter, no gene assigned.
- ATP [cytosol] + H2O [cytosol] + Ubiquinone-8 [extracellular] -> ADP [cytosol] + H+ [cytosol] + phosphate [cytosol] + Ubiquinone-8 [cytosol]. Ubiquinone-8 uptake via ABC transporter, no gene assigned.
- H+ [extracellular] + Riboflavin [extracellular] <-> H+ [cytosol] + Riboflavin [cytosol]. riboflavin transport in via proton symport reversible, encoded by g.1374.peg.1547.
- ATP [cytosol] + H2O [cytosol] + Siroheme [extracellular] -> ADP [cytosol] + H+ [cytosol] + phosphate [cytosol] + Siroheme [cytosol]. Siroheme transport via ABC system, no gene assigned.
- H+ [extracellular] + Succinate [extracellular] <-> H+ [cytosol] + Succinate [cytosol]. succinate transport via proton symport, encoded by g.1374.peg.320 or g.1374.peg.814 or g.1374.peg.2639.
- ATP [cytosol] + H2O [cytosol] + sulfoacetate [extracellular] -> ADP [cytosol] + H+ [cytosol] + phosphate [cytosol] + sulfoacetate [cytosol]. sulfoacetate transport via ABC system, encoded by g.1374.peg.191 and Unknown and Unknown.
- H+ [cytosol] + Thiamin [extracellular] <-> H+ [extracellular] + Thiamin [cytosol]. Thiamine transport in via proton  antiport, encoded by Unknown.
- H+ [extracellular] + uracil [extracellular] <-> H+ [cytosol] + uracil [cytosol]. uracil transport in via proton symport reversible, encoded by g.1374.peg.1823.
- aldehydo-D-xylose [extracellular] <-> aldehydo-D-xylose [cytosol]. D-xylose reversible transport (EC 1.1.1.204), encoded by g.1374.peg.1341 or g.1374.peg.359.
- L-glutamate(1-) [extracellular] + Sodium [extracellular] -> L-glutamate(1-) [cytosol] + Sodium [cytosol]. Major Facilitator(MFS) TCDB:2.A.18.6.3, encoded by g.1374.peg.1560.
- Chloride [extracellular] <-> Chloride [cytosol]. Major Facilitator(MFS) TCDB:2.A.1.14.6, encoded by Unknown.
- potassium [extracellular] <-> potassium [cytosol]. potassium transport via uniport reversible (facilitated diffusion), encoded by g.1374.peg.1917.
- H+ [extracellular] + potassium [cytosol] -> H+ [cytosol] + potassium [extracellular]. potassium proton antiporter irreversible, encoded by g.1374.peg.1280 or g.1374.peg.321 or g.1374.peg.123 or g.1374.peg.714 or g.1374.peg.120 or g.1374.peg.41 or g.1374.peg.1428.